# Cardiolipin Biosynthesis CL(18:1(11Z)/22:5(4Z,7Z,10Z,13Z,16Z)/22:5(7Z,10Z,13Z,16Z,19Z)/16:1(9Z)) (SMP0078989, PW080005)

Organism: Bos taurus
Category: Metabolic

## Steps
1. NADH + Dihydroxyacetone phosphate + Hydrogen Ion => NAD + Glycerol 3-phosphate; catalyst: Glycerol-3-phosphate dehydrogenase [NAD(+)], cytoplasmic (GPD1)
2. Glycerol 3-phosphate + cis-Vaccenoyl-CoA => Coenzyme A + LPA(18:1(11Z)/0:0); catalyst: Dihydroxyacetone phosphate acyltransferase (GNPAT)
3. Osbondoyl-CoA + LPA(18:1(11Z)/0:0) => Coenzyme A + PA(18:1(11Z)/22:5(4Z,7Z,10Z,13Z,16Z)); catalyst: 1-acyl-sn-glycerol-3-phosphate acyltransferase delta (AGPAT4)
4. Transport: PA(18:1(11Z)/22:5(4Z,7Z,10Z,13Z,16Z)) [Mitochondrial Outer Membrane] => PA(18:1(11Z)/22:5(4Z,7Z,10Z,13Z,16Z)) [Mitochondrial Inner Membrane]
5. Cytidine triphosphate + PA(18:1(11Z)/22:5(4Z,7Z,10Z,13Z,16Z)) => CDP-DG(18:1(11Z)/22:5(4Z,7Z,10Z,13Z,16Z)) + Pyrophosphate; catalyst: Phosphatidate cytidylyltransferase 2 (CDS2); EC 2.7.7.41
6. CDP-DG(18:1(11Z)/22:5(4Z,7Z,10Z,13Z,16Z)) + Glycerol 3-phosphate => Cytidine monophosphate + PGP(18:1(11Z)/22:5(4Z,7Z,10Z,13Z,16Z)); catalyst: CDP-diacylglycerol--glycerol-3-phosphate 3-phosphatidyltransferase, mitochondrial (PGS1); EC 2.7.8.5
7. Water + PGP(18:1(11Z)/22:5(4Z,7Z,10Z,13Z,16Z)) => PG(18:1(11Z)/22:5(4Z,7Z,10Z,13Z,16Z)) + Phosphate; catalyst: Protein tyrosine phosphatase, mitochondrial 1 (PTPMT1)
8. PG(18:1(11Z)/22:5(4Z,7Z,10Z,13Z,16Z)) + CDP-DG(22:5(7Z,10Z,13Z,16Z,19Z)/16:1(9Z)) => Cytidine monophosphate + CL(18:1(11Z)/22:5(4Z,7Z,10Z,13Z,16Z)/22:5(7Z,10Z,13Z,16Z,19Z)/16:1(9Z)); catalyst: CRLS1 protein (CRLS1)

## Linked pathways
Glycolysis via Dihydroxyacetone phosphate

## Proteins
Glycerol-3-phosphate dehydrogenase [NAD(+)], cytoplasmic (GPD1, Q5EA88); Phosphatidate cytidylyltransferase 2 (CDS2, A0JNC1); Dihydroxyacetone phosphate acyltransferase (GNPAT, A4IF87); CDP-diacylglycerol--glycerol-3-phosphate 3-phosphatidyltransferase, mitochondrial (PGS1, Q2KJ28); CRLS1 protein (CRLS1, A5PJS7); Protein tyrosine phosphatase, mitochondrial 1 (PTPMT1, Q2NKZ7); 1-acyl-sn-glycerol-3-phosphate acyltransferase delta (AGPAT4, Q5E9R2)

## Metabolites
CDP-DG(18:1(11Z)/22:5(4Z,7Z,10Z,13Z,16Z)); CDP-DG(22:5(7Z,10Z,13Z,16Z,19Z)/16:1(9Z)); CL(18:1(11Z)/22:5(4Z,7Z,10Z,13Z,16Z)/22:5(7Z,10Z,13Z,16Z,19Z)/16:1(9Z)); Coenzyme A; Cytidine monophosphate; Cytidine triphosphate; Dihydroxyacetone phosphate; Glycerol 3-phosphate; Hydrogen Ion; LPA(18:1(11Z)/0:0); NAD; NADH; Osbondoyl-CoA; PA(18:1(11Z)/22:5(4Z,7Z,10Z,13Z,16Z)); PG(18:1(11Z)/22:5(4Z,7Z,10Z,13Z,16Z)); PGP(18:1(11Z)/22:5(4Z,7Z,10Z,13Z,16Z)); Phosphate; Pyrophosphate; Water; cis-Vaccenoyl-CoA

## Description
Cardiolipin (CL) is an important component of the inner mitochondrial membrane where it constitutes about 20% of the total lipid composition. It is essential for the optimal function of numerous enzymes that are involved in mitochondrial energy metabolism. (Wikipedia) Cardiolipin biosynthesis occurs mainly in the mitochondria, but there also exists an alternative synthesis route for CDP-diacylglycerol that takes place in the endoplasmic reticulum. This second route may supplement this pathway. All membrane-localized enzymes are coloured dark green in the image. First, dihydroxyacetone phosphate (or glycerone phosphate) from glycolysis is used by the cytosolic enzyme glycerol-3-phosphate dehydrogenase [NAD(+)] to synthesize sn-glycerol 3-phosphate. Second, the mitochondrial outer membrane enzyme glycerol-3-phosphate acyltransferase esterifies an acyl-group to the sn-1 position of sn-glycerol 3-phosphate to form 1-acyl-sn-glycerol 3-phosphate (lysophosphatidic acid or LPA). Third, the enzyme 1-acyl-sn-glycerol-3-phosphate acyltransferase converts LPA into phosphatidic acid (PA or 1,2-diacyl-sn-glycerol 3-phosphate) by esterifying an acyl-group to the sn-2 position of the glycerol backbone. PA is then transferred to the inner mitochondrial membrane to continue cardiolipin synthesis. Fourth, magnesium-dependent phosphatidate cytidylyltransferase catalyzes the conversion of PA into CDP-diacylglycerol. Fifth, CDP-diacylglycerol--glycerol-3-phosphate 3-phosphatidyltransferase synthesizes phosphatidylglycerophosphate (PGP). Sixth, phosphatidylglycerophosphatase and protein-tyrosine phosphatase dephosphorylates PGP to form phosphatidylglycerol (PG). Last, cardiolipin synthase catalyzes the synthesis of cardiolipin by transferring a phosphatidyl group from a second CDP-diacylglycerol to PG. It requires a divalent metal cation cofactor.